AGORA2 Streptococcus mutans 15VF2: genome-scale metabolic model of Streptococcus mutans 15VF2 (version 2.01)
AGORA2 reconstructs the metabolism of human-associated microbes: drafts from KBase/ModelSEED refined with the DEMETER pipeline (Heinken et al. 2023, PMID 36658342).

The model has 1363 reactions, 1332 metabolites and 867 genes. Metabolites by compartment: cytosol 1171, extracellular space 161.

Subsystems (reactions, genes):
- Exchange/demand reaction: 172, 122
- Transport, extracellular: 151, 103
- Glycerophospholipid metabolism: 130, 47
- Fatty acid synthesis: 105, 7
- Cell wall biosynthesis: 61, 34
- Nucleotide interconversion: 50, 43
- Glycolysis/gluconeogenesis: 30, 41
- Valine, leucine, and isoleucine metabolism: 27, 21
- Xenobiotics metabolism: 27, 16
- Folate metabolism: 26, 28
- Methionine and cysteine metabolism: 25, 31
- Pyrimidine synthesis: 22, 16
- Arginine and proline metabolism: 19, 19
- Starch and sucrose metabolism: 19, 12
- Peptide metabolism: 18, 3
- Ubiquinone and other terpenoid-quinone biosynthesis: 16, 1
- Pyruvate metabolism: 16, 27
- Flavonoid, isoflavonoid, and polyphenol metabolism: 15, 11
- Histidine metabolism: 15, 17
- Purine catabolism: 14, 15
- Tryptophan metabolism: 14, 14
- Aminosugar metabolism: 14, 17
- Glycine, serine, alanine, and threonine metabolism: 13, 14
- Phenylalanine metabolism: 13, 19
- Pentose phosphate pathway: 13, 14
- Fructose and mannose metabolism: 13, 20
- NAD metabolism: 13, 14
- Galactose metabolism: 11, 17
- Plant polysaccharide degradation: 11, 5
- Pentose and glucuronate interconversions: 11, 13
- Purine synthesis: 11, 11
- Reactions with no subsystem: 11, 13
- Lysine metabolism: 10, 11
- CoA synthesis: 10, 11
- Vitamin B12 metabolism: 10, 1
- Fatty acid oxidation: 10, 8
- Pyrimidine catabolism: 10, 14
- Propanoate metabolism: 8, 14
- Vitamin B6 metabolism: 8, 9
- Urea cycle: 8, 7
- Alanine and aspartate metabolism: 8, 9
- Sulfur metabolism: 7, 10
- Citric acid cycle: 7, 10
- Glutamate metabolism: 7, 12
- Heme synthesis: 7, 2
- Squalene and cholesterol synthesis: 7, 17
- Terpenoid backbone biosynthesis: 6, 3
- Miscellaneous: 6, 8
- Inositol phosphate metabolism: 6, 5
- Thiamine metabolism: 6, 7
- Tyrosine metabolism: 5, 14
- Beta-alanine metabolism: 5, 9
- Butanoate metabolism: 5, 9
- Glutathione metabolism: 5, 7
- N-glycan degradation: 5, 3
- Vitamin B2 metabolism: 5, 9
- O-glycan degradation: 5, 2
- Nucleotide salvage pathway: 4, 8
- Drug metabolism: 4, 3
- Nucleotide sugar metabolism: 4, 8
- Tetrahydrobiopterin metabolism: 4, 4
- Lipopolysaccharide biosynthesis: 4, 6
- Vitamin A metabolism: 4, 5
- Unassigned: 4, 9
- Sphingolipid metabolism: 3, 1
- Biotin metabolism: 3, 5
- Ascorbate and aldarate metabolism: 3, 4
- Cholesterol metabolism: 3, 2
- Glyoxylate and dicarboxylate metabolism: 3, 4
- Benzoate degradation: 2, 3
- Zeatin biosynthesis: 2, 2
- Aminobenzoate degradation: 2, 2
- Atrazine degradation: 2, 2
- C5-branched dibasic acid metabolism: 2, 3
- Methane metabolism: 2, 2
- Bile acid metabolism: 2, 3
- tRNA Charging: 2, 1
- Histone phosphorylation: 2, 5
- Limonene and pinene degradation: 2, 2
- ROS detoxification: 2, 3
- Taurine and hypotaurine metabolism: 2, 2
- Carbon fixation pathways in prokaryotes: 1, 1
- Steroid metabolism: 1, 1
- Toluene degradation: 1, 1
- Geraniol degradation: 1, 2
- Biosynthesis of siderophore group nonribosomal peptides: 1, 1
- Primary amine metabolism: 1, 2
- Cyanoamino acid metabolism: 1, 2
- Oxidative phosphorylation: 1, 2
- Lipoate metabolism: 1, 1
- Carbon fixation in photosynthetic organisms: 1, 1
- Selenoamino acid metabolism: 1, 1
- Others: 1, 4
- CoA catabolism: 1, 1
- Bile acid synthesis: 1, 2